# Protein export - Brucella anthropi ATCC 49188
KEGG pathway oan03060
Organism: Brucella anthropi ATCC 49188 (Prokaryotes > Bacteria > Alphaproteobacteria > Brucella)
Derived from the reference map by orthology, which does not show that the pathway is active here.
Class: Genetic Information Processing > Folding, sorting and degradation

Genes:
  Oant_1976: preprotein translocase, SecY subunit [K03076]
  Oant_1941: preprotein translocase, SecE subunit [K03073]
  Oant_2052: preprotein translocase, SecG subunit [K03075]
  Oant_1860: protein-export membrane protein SecD [K12257]
  Oant_2336: protein-export membrane protein SecD [K12257]
  Oant_2337: preprotein translocase, YajC subunit [K03210]
  Oant_1361: 60 kDa inner membrane insertion protein [K03217]
  Oant_1021: preprotein translocase, SecA subunit [K03070; EC 7.4.2.8]
  Oant_0848: protein-export protein SecB [K03071]
  Oant_1077: signal recognition particle protein [K03106; EC 3.6.5.4]
  ffs (Oant_R0001): SRP RNA; RNA component of signal recognition particle [K01983]
  Oant_0925: signal recognition particle-docking protein FtsY [K03110]
  Oant_2345: twin-arginine translocation protein, TatA/E family subunit [K03116]
  Oant_2344: twin-arginine translocation protein, TatB subunit [K03117]
  Oant_2343: Sec-independent protein translocase, TatC subunit [K03118]
  Oant_0493: signal peptidase I [K03100; EC 3.4.21.89]
  Oant_2628: signal peptidase I [K03100; EC 3.4.21.89]
  Oant_0161: lipoprotein signal peptidase [K03101; EC 3.4.23.36]
  Oant_3203: lipoprotein signal peptidase [K03101; EC 3.4.23.36]
